iYL1228 strain model KP12781: Inorganic Ion Transport and Metabolism
Organism: Klebsiella pneumoniae strain KP12781
57 reactions and 57 genes.

- Calcium [cytosol] + H+ [periplasm] -> Calcium [periplasm] + H+ [cytosol]. Calcium (Ca+2) transport out via proton antiport (periplasm), encoded by chaA.
- Calcium [cytosol] + Sodium [periplasm] <-> Calcium [periplasm] + Sodium [cytosol]. Calcium / sodium antiporter (1:1), encoded by yrbG.
- 2 Chloride [periplasm] + H+ [cytosol] -> 2 Chloride [cytosol] + H+ [periplasm]. Chloride transport out via proton antiport (2:1) (periplasm), encoded by yadQ or ynfJ.
- ATP C10H12N5O13P3 [cytosol] + Cu+ [cytosol] + H2O [cytosol] -> ADP C10H12N5O10P2 [cytosol] + Cu+ [periplasm] + H+ [cytosol] + Phosphate [cytosol]. Copper (Cu +1) ABC transporter (periplasm) (EC 3.6.3.54), encoded by copA.
- 4 Cu+ + 4 H+ + O2 -> 4 Copper + 2 H2O in the periplasm. Cuprous Oxidase (Cu+1) (EC 1.16.3), encoded by cueO.
- Copper [periplasm] -> Copper [cytosol]. Copper transport in via permease (no H+), encoded by ygiE.
- ATP C10H12N5O13P3 [cytosol] + Copper [cytosol] + H2O [cytosol] -> ADP C10H12N5O10P2 [cytosol] + Copper [periplasm] + H+ [cytosol] + Phosphate [cytosol]. Copper (Cu+2) ABC transporter (periplasm) (EC 3.6.3, 3.6.3.4), encoded by zntA.
- ATP C10H12N5O13P3 [cytosol] + Ferric 2,3-dihydroxybenzoylserine [periplasm] + H2O [cytosol] -> ADP C10H12N5O10P2 [cytosol] + Ferric 2,3-dihydroxybenzoylserine [cytosol] + H+ [cytosol] + Phosphate [cytosol]. Ferric 2,3-dihydroxybenzoylserine transport via ABC system (periplasm), encoded by fepC and fepG and fepD and fepB.
- ATP C10H12N5O13P3 [cytosol] + Fe(III)hydroxamate [periplasm] + H2O [cytosol] -> ADP C10H12N5O10P2 [cytosol] + Fe(III)hydroxamate [cytosol] + H+ [cytosol] + Phosphate [cytosol]. Ferric-dicitrate transport via ABC system (periplasm), encoded by fhuC and fhuD and fhuB.
- ATP C10H12N5O13P3 [cytosol] + Ferrichrome [periplasm] + H2O [cytosol] -> ADP C10H12N5O10P2 [cytosol] + Ferrichrome [cytosol] + H+ [cytosol] + Phosphate [cytosol]. Ferrichrome transport via ABC system (periplasm) (EC 3.6.3.34), encoded by fhuC and fhuD and fhuB.
- 2 Ferrichrome + Reduced riboflavin -> 2 Fe2+ + 2 Ferrichrome minus Fe(III) + 2 H+ + Riboflavin C17H20N4O6 in the cytosol. Ferrichrome reductase, no gene assigned.
- Fe2+ [cytosol] + H+ [periplasm] -> Fe2+ [periplasm] + H+ [cytosol]. Iron (Fe+2) transport out via proton antiport (periplasm), encoded by fieF.
- ATP C10H12N5O13P3 [cytosol] + Fe2+ [periplasm] + H2O [cytosol] -> ADP C10H12N5O10P2 [cytosol] + Fe2+ [cytosol] + H+ [cytosol] + Phosphate [cytosol]. Iron (II) transport via ABC system (periplasm), encoded by feoB.
- Fe2+ [periplasm] + H+ [periplasm] -> Fe2+ [cytosol] + H+ [cytosol]. Iron (II) transport in via proton symport (periplasm), encoded by mntH.
- Fe2+ [periplasm] -> Fe2+ [cytosol]. Iron (+2) transport in via permease (no H+), encoded by ygiE.
- 4 Fe2+ + 4 H+ + O2 -> 4 Iron (Fe3+) + 2 H2O in the periplasm. Ferroxidase (EC 1.16.3.1), encoded by cueO.
- ATP C10H12N5O13P3 [cytosol] + Fe-enterobactin [periplasm] + H2O [cytosol] -> ADP C10H12N5O10P2 [cytosol] + Fe-enterobactin [cytosol] + H+ [cytosol] + Phosphate [cytosol]. Fe-enterobactin transport via ABC system (periplasm) (EC 3.6.3.34), encoded by fepC and fepG and fepB and fepD.
- Fe-enterobactin + 3 H2O -> 3 2,3-dihydroxybenzoylserine + Iron (Fe3+) + 3 H+ in the cytosol. Enterochelin Esterase (Fe containing), encoded by fes.
- 2 Fe-enterobactin + Reduced riboflavin -> 2 Enterochelin + 2 Fe2+ + 2 H+ + Riboflavin C17H20N4O6 in the cytosol. Fe-enterobactin reduction (Fe(III)-unloading), no gene assigned.
- Enterochelin + 3 H2O -> 3 2,3-dihydroxybenzoylserine + 3 H+ in the cytosol. Enterochelin Esterase (EC 3.1.1), encoded by fes.
- ATP C10H12N5O13P3 [cytosol] + Generic ferrioxamine-Fe-III [periplasm] + H2O [cytosol] -> ADP C10H12N5O10P2 [cytosol] + Generic ferrioxamine-Fe-III [cytosol] + H+ [cytosol] + Phosphate [cytosol]. Ferroxamine transport via ABC system (periplasm), encoded by fhuC and fhuD and fhuB.
- ATP C10H12N5O13P3 [cytosol] + H2O [cytosol] + Mercury charged 2 Hg [cytosol] -> ADP C10H12N5O10P2 [cytosol] + H+ [cytosol] + Mercury charged 2 Hg [periplasm] + Phosphate [cytosol]. Mercury (Hg+2) ABC transporter (periplasm), encoded by zntA.
- H+ [periplasm] + Mercury charged 2 Hg [cytosol] -> H+ [cytosol] + Mercury charged 2 Hg [periplasm]. Mercury (Hg+2) transport out via proton antiport (periplasm), encoded by fieF.
- 2 H+ [cytosol] + Magnesium [periplasm] <-> 2 H+ [periplasm] + Magnesium [cytosol]. Magnesium (Mg+2) transport in/out via proton antiport (periplasm), no gene assigned.
- Magnesium [periplasm] -> Magnesium [cytosol]. Magnesium (+2) transport in via diffusion, encoded by corA.
- ATP C10H12N5O13P3 [cytosol] + H2O [cytosol] + Magnesium [periplasm] -> ADP C10H12N5O10P2 [cytosol] + H+ [cytosol] + Magnesium [cytosol] + Phosphate [cytosol]. Magnesium (Mg+2) ABC transporter (ubtake, periplasm) (EC 3.6.3.2), encoded by mgtA.
- ATP C10H12N5O13P3 [cytosol] + H2O [cytosol] + Molybdate [periplasm] -> ADP C10H12N5O10P2 [cytosol] + H+ [cytosol] + Molybdate [cytosol] + Phosphate [cytosol]. Molybdate transport via ABC system (periplasm) (EC 3.6.3.29), encoded by (cysA and cysW and cysP and cysU) or (cysA and cysW and sbp and cysU) or (modB and modC and modA).
- 3 H+ [periplasm] + 2 Sodium [cytosol] -> 3 H+ [cytosol] + 2 Sodium [periplasm]. Sodium proton antiporter (H:NA is 1.5) (periplasm), encoded by nhaB.
- H+ [periplasm] + Sodium [cytosol] -> H+ [cytosol] + Sodium [periplasm]. Sodium transport out via proton antiport (cytoplasm to periplasm), encoded by cmr or chaA.
- Ammonium [periplasm] <-> Ammonium [cytosol]. Ammonia reversible transport (periplasm), encoded by amtB.
- H+ [periplasm] + Phosphate [periplasm] <-> H+ [cytosol] + Phosphate [cytosol]. Phosphate reversible transport via symport (periplasm), encoded by pitA.
- ATP C10H12N5O13P3 [cytosol] + H2O [cytosol] + Phosphate [periplasm] -> ADP C10H12N5O10P2 [cytosol] + H+ [cytosol] + 2 Phosphate [cytosol]. Phosphate transport via ABC system (uptake, periplasm) (EC 3.6.3.27), encoded by pstA and pstB and pstS and pstC.
- Sulfur dioxide [periplasm] <-> Sulfur dioxide [cytosol]. SO2 transport via diffusion (periplasm), encoded by KPN_SPONT.
- ATP C10H12N5O13P3 [cytosol] + H2O [cytosol] + Sulfate [periplasm] -> ADP C10H12N5O10P2 [cytosol] + H+ [cytosol] + Phosphate [cytosol] + Sulfate [cytosol]. Sulfate transport via ABC system (periplasm) (EC 3.6.3.25), encoded by (modB and modC and modA) or (cysA and cysW and sbp and cysU) or (cysA and cysW and cysP and cysU).
- ATP C10H12N5O13P3 [cytosol] + H2O [cytosol] + Thiosulfate [periplasm] -> ADP C10H12N5O10P2 [cytosol] + H+ [cytosol] + Phosphate [cytosol] + Thiosulfate [cytosol]. Thiosulfate transport via ABC system (periplasm) (EC 3.6.3.25), encoded by (cysA and cysW and cysP and cysU) or (cysA and cysW and sbp and cysU).
- ATP C10H12N5O13P3 [cytosol] + H2O [cytosol] + Tungstate [periplasm] -> ADP C10H12N5O10P2 [cytosol] + H+ [cytosol] + Phosphate [cytosol] + Tungstate [cytosol]. Tungstate transport via ABC system (periplasm) (EC 3.6.3.55), encoded by modB and modC and modA.
- ATP C10H12N5O13P3 [cytosol] + Cadmium [cytosol] + H2O [cytosol] -> ADP C10H12N5O10P2 [cytosol] + Cadmium [periplasm] + H+ [cytosol] + Phosphate [cytosol]. Cadmium (Cd+2) ABC transporter (periplasm) (EC 3.6.3.3, 3.6.3.46), encoded by zntA.
- Cadmium [periplasm] -> Cadmium [cytosol]. Cadmium (+2) transport in via permease (no H+), encoded by ygiE.
- Cadmium [cytosol] + H+ [periplasm] -> Cadmium [periplasm] + H+ [cytosol]. Cadmium (Cd+2) transport out via proton antiport (periplasm), encoded by ybgR or fieF.
- ATP C10H12N5O13P3 [cytosol] + Co2+ [cytosol] + H2O [cytosol] -> ADP C10H12N5O10P2 [cytosol] + Co2+ [periplasm] + H+ [cytosol] + Phosphate [cytosol]. Cobalt (Co+2) ABC transporter (periplasm), encoded by zntA.
- Co2+ [periplasm] -> Co2+ [cytosol]. Cobalt transport in via permease (no H+), encoded by ygiE or corA.
- Co2+ [cytosol] + H+ [periplasm] -> Co2+ [periplasm] + H+ [cytosol]. Cobalt (Co+2) transport out via proton antiport (periplasm), encoded by fieF or ybgR.
- ATP C10H12N5O13P3 [cytosol] + H2O [cytosol] + Potassium [periplasm] -> ADP C10H12N5O10P2 [cytosol] + H+ [cytosol] + Potassium [cytosol] + Phosphate [cytosol]. Potassium ABC transporter (periplasm) (EC 3.6.3.10, 3.6.3.12), encoded by kdpC and kdpB and kdpA.
- H+ [periplasm] + Potassium [cytosol] -> H+ [cytosol] + Potassium [periplasm]. Potassium transport out via proton antiport (periplasm), encoded by chaA or kefC or kefB or cmr.
- H+ [periplasm] + Potassium [periplasm] -> H+ [cytosol] + Potassium [cytosol]. Potassium transport in via proton symport (periplasm), encoded by (trkA and sapD) or (trkH and sapD and trkA) or kup.
- H+ [periplasm] + Manganese [cytosol] -> H+ [cytosol] + Manganese [periplasm]. Manganese (Mn+2) transport out via proton antiport (periplasm), encoded by fieF or ybgR.
- Manganese [periplasm] -> Manganese [cytosol]. Manganese transport in via permease (no H+), encoded by ygiE.
- ATP C10H12N5O13P3 [cytosol] + H2O [cytosol] + Nickel [cytosol] -> ADP C10H12N5O10P2 [cytosol] + H+ [cytosol] + Nickel [periplasm] + Phosphate [cytosol]. Nickle (Ni+2) ABC transporter (periplasm) (EC 3.6.3.24), encoded by zntA.
- Nickel [periplasm] -> Nickel [cytosol]. Nickel (+2) transport in via permease (no H+), encoded by corA.
- H+ [periplasm] + Nickel [cytosol] -> H+ [cytosol] + Nickel [periplasm]. Nickle (Ni+2) transport out via proton antiport (periplasm), encoded by ybgR or fieF.
- ATP C10H12N5O13P3 [cytosol] + H2O [cytosol] + Nickel [periplasm] -> ADP C10H12N5O10P2 [cytosol] + H+ [cytosol] + Nickel [cytosol] + Phosphate [cytosol]. Nickel transport via ABC system (uptake, periplasm) (EC 3.6.3.24), encoded by mgtA or (nikB and nikD and nikA and nikC and nikE).
- H+ [periplasm] + Nitrite [periplasm] <-> H+ [cytosol] + Nitrite [cytosol]. Nitrite transport in via proton symport, reversible (periplasm), encoded by narK.
- Nitrite [cytosol] + Nitrate [periplasm] -> Nitrite [periplasm] + Nitrate [cytosol]. Nitrate transport in via nitrite antiport (periplasm), encoded by narK.
- ATP C10H12N5O13P3 [cytosol] + H2O [cytosol] + Zinc [cytosol] -> ADP C10H12N5O10P2 [cytosol] + H+ [cytosol] + Phosphate [cytosol] + Zinc [periplasm]. Zinc (Zn+2) ABC transporter, efflux (periplasm) (EC 3.6.3.5), encoded by zntA.
- Zinc [periplasm] -> Zinc [cytosol]. Zinc transport in via permease (no H+), encoded by ygiE.
- H+ [periplasm] + Zinc [cytosol] -> H+ [cytosol] + Zinc [periplasm]. Zinc (Zn+2) transport out via proton antiport (periplasm), encoded by ybgR or fieF.
- ATP C10H12N5O13P3 [cytosol] + H2O [cytosol] + Zinc [periplasm] -> ADP C10H12N5O10P2 [cytosol] + H+ [cytosol] + Phosphate [cytosol] + Zinc [cytosol]. Zinc (Zn+2) transport via ABC system (periplasm) (EC 3.6.3.5), encoded by znuB and znuC and znuA.

Genes: chaA, yrbG, zntA, ybgR, fieF, ygiE, yadQ, ynfJ, corA, cueO, copA, fes, feoB, mntH, fepC, fepG, fepD, fepB, fhuC, fhuD, fhuB, kdpC, kdpB, kdpA, trkA, sapD, trkH, kup, kefC, kefB, cmr, mgtA, cysA, cysW, cysP, cysU, sbp, modB, modC, modA, nhaB, amtB, nikB, nikD, nikA, nikC, nikE, narK, pitA, pstA, pstB, pstS, pstC, KPN_SPONT, znuB, znuC, znuA